Styrene degradation in Fusobacterium nucleatum subsp. animalis (metagenomic species pangenome msp_0610)
Subsystem of Gut microbiome atlas model msp_0610, a genome-scale metabolic model of Fusobacterium nucleatum subsp. animalis (metagenomic species pangenome msp_0610). It holds 4 reactions.
The model file names no subsystems; reactions are grouped by the subsystem or pathway that their identifiers have in BiGG, VMH, KEGG or MetaCyc, so a group may be only a fragment of its pathway.

1. 2-Hydroxy-6-oxoocta-2,4,7-trienoate formylhydrolase (rxn03663), EC 3.7.1.9
   H2O + 2-Hydroxy-6-oxoocta-2,4,7-trienoate -> H+ + Acrylate + Oxopent-4-enoate  (cytosol)

2. rxn03799, EC 2.8.3.12
   Acetyl-CoA + Acrylate <-> Acetate + Acrylyl-CoA  (cytosol)

3. rxn03798, EC 2.8.3.1
   Acetate + Lactoyl-CoA <-> Acetyl-CoA + L-Lactate  (cytosol)

4. phenylacetonitrile aminohydrolase (rxn07645), EC 3.5.5.1
   NH3 + PACT -> 2 H2O + H+ + Benzyl cyanide  (cytosol)